Alternate Carbon and Nitrogen source, Amines and Polyamines Metabolism in an organism or community that the file does not name
Subsystem of JB_bin_5_pep (JianfengLiu1/Biohydrogen_GEMs_iMeta), a genome-scale metabolic model of an organism or community that the file does not name. It holds 3 reactions and 1 gene.
The model file names no subsystems; reactions are grouped by the subsystem or pathway that their identifiers have in BiGG, VMH, KEGG or MetaCyc, so a group may be only a fragment of its pathway.

- Glycine betaine + H2O + O2 -> N,N-Dimethylglycine + Formaldehyde + Hydrogen peroxide in the cytosol. Glycine betaine demethylase, encoded by JB_bin_5_GM000468.
- N,N-Dimethylglycine + H2O + Nicotinamide adenine dinucleotide <-> Formaldehyde + H+ + Nicotinamide adenine dinucleotide - reduced + Sarcosine in the cytosol. Dimethylglycine dehydrogenase, no gene assigned.
- O2 + Sarcosine + 5,6,7,8-Tetrahydrofolate -> Glycine + Hydrogen peroxide + 5,10-Methylenetetrahydrofolate in the cytosol. Sarcosine oxidase  tetrahydrofolate dependent, no gene assigned.